One subsystem of Model Exported from COBRA Toolbox (emilpaulitz/PCM), a genome-scale metabolic model of an organism or community that the file does not name: 5 reactions and 6 genes.

reaction | equation | compartment | EC | gene rule | PMID
L-glutamine amidohydrolase | H2O, water + Glutamine => Ammonia + Glutamate | chloroplast | 1.4.7.1, 2.6.1.85, 6.3.4.2, 6.3.5.5 | HHK36_019642 or HHK36_022883 or HHK36_027524 or HHK36_030540 or lcl_JABCRI010000021.1_prot_KAF8380054.1_187 | -
L-ornithine:2-oxo-acid aminotransferase | alpha-Ketoglutarate, 2-Oxoglutarate + L-Ornithine + H+, proton <=> Glutamate + L-glutamic | chloroplast | 2.6.1.13 | - | -
(spontaneous) | L-glutamic <=> H2O, water + H+, proton + (S)-1-pyrroline-5-carboxylate | chloroplast | - | - | -
L-arginine amidinohydrolase | H2O, water + L-Arginine <=> L-Ornithine + Urea | chloroplast | 3.5.3.1 | lcl_JABCRI010000008.1_prot_KAF8401974.1_792 | -
Carbamoyl-phosphate:L-ornithine carbamoyltransferase | L-Ornithine + Carbamoyl phosphate <=> Orthophosphate + L-Citrulline | chloroplast | 2.1.3.3 | - | -

Genes: HHK36_019642, HHK36_022883, HHK36_027524, HHK36_030540, lcl_JABCRI010000021.1_prot_KAF8380054.1_187, lcl_JABCRI010000008.1_prot_KAF8401974.1_792

Subsystem: MetaCyc:L-citrulline biosynthesis